Aminoacyl-tRNA biosynthesis in an organism or community that the file does not name
Subsystem of PSTv4_post_ensemble2 (gregmedlock/psy_recon), a genome-scale metabolic model of an organism or community that the file does not name. It holds 5 reactions and 5 genes.

1. Tyrosyl-tRNA synthetase, EC 6.1.1.1
   tRNA(Tyr) + H+ + ATP + L-Tyrosine → L-Tyrosyl-tRNA(Tyr) + PPi + AMP  (cytosol)
   Genes: PSPTO_0609

2. Histidyl-tRNA synthetase, EC 6.1.1.21
   tRNA(His) + H+ + ATP + L-Histidine → L-Histidyl-tRNA(His) + PPi + AMP  (cytosol)
   Genes: PSPTO_1435

3. Leucyl-tRNA synthetase, EC 6.1.1.4
   tRNA(Leu) + H+ + ATP + L-Leucine → L-Leucyl-tRNA + PPi + AMP  (cytosol)
   Genes: PSPTO_4812

4. Tryptophanyl-tRNA synthetase, EC 6.1.1.2
   L-Tryptophan + tRNA(Trp) + H+ + ATP → L-Tryptophanyl-tRNA(Trp) + PPi + AMP  (cytosol)
   Genes: PSPTO_4429

5. Arginyl-tRNA synthetase, EC 6.1.1.19
   tRNA(Arg) + H+ + ATP + L-Arginine → L-Arginyl-tRNA + PPi + AMP  (cytosol)
   Genes: PSPTO_5138

Genes: PSPTO_0609, PSPTO_1435, PSPTO_4812, PSPTO_4429, PSPTO_5138